Biosynthesis of various plant secondary metabolites - Candidatus Kinetoplastidibacterium crithidiae (ex Angomonas deanei ATCC 30255)
KEGG pathway kci00999
Organism: Candidatus Kinetoplastidibacterium crithidiae (ex Angomonas deanei ATCC 30255) (Prokaryotes > Bacteria > Betaproteobacteria > Kinetoplastidibacterium)
The steps and any description are KEGG's general ones. This genome's genes are matched to them by orthology.
Class: Metabolism > Biosynthesis of other secondary metabolites

[Reactions]
L-Methionine => S-Adenosyl-L-methionine. Orthophosphate + Diphosphate + S-Adenosyl-L-methionine <=> ATP + L-Methionine + H2O (R00177, EC 2.5.1.6). Catalysed by S-adenosylmethionine synthetase: CKCE_0534.
3-Dehydroshikimate => 3,5-Dehydroshikimate. 3-Dehydroshikimate + NADP+ <=> 3,5-Dehydroshikimate + NADPH + H+ (R12885, EC 1.1.1.25). Catalysed by shikimate dehydrogenase: aroE (CKCE_0478).
